One subsystem of Path2Models BMID000000141659, a genome-scale metabolic model of Pseudoxanthomonas suwonensis (strain 11-1): 3 reactions and 3 genes.
The model assigns no subsystems; reactions are grouped by the KEGG pathway of their KEGG reaction, so a group may be only a fragment of its pathway. Arrows are two-way because the pipeline did not curate directions.

1. 4-Maleylacetoacetate cis-trans-isomerase, EC 5.2.1.2
   4-maleylacetoacetate <-> 4-fumarylacetoacetate(2-)  (intracellular)
   Genes: Psesu_2468

2. 4-fumarylacetoacetate fumarylhydrolase, EC 3.7.1.2
   H2O + 4-fumarylacetoacetate(2-) <-> H(+) + acetoacetate + fumarate(2-)  (intracellular)
   Genes: Psesu_2469

3. Homogentisate:oxygen 1,2-oxidoreductase (decyclizing), EC 1.13.11.5
   H(+) + 4-maleylacetoacetate <-> homogentisate + dioxygen  (intracellular)
   Genes: Psesu_2515

Genes: Psesu_2468, Psesu_2515, Psesu_2469

Subsystem: Styrene degradation